SRR9206475.asm1 (Gibbons-Lab/2021_microbiome_course_data): Pyrimidine catabolism
Organism: an organism or community that the file does not name
3 reactions and 3 genes.
The model file names no subsystems; reactions are grouped by the subsystem or pathway that their identifiers have in BiGG, VMH, KEGG or MetaCyc, so a group may be only a fragment of its pathway.

1. Dihydropyrimidinase (dihydrothymine), EC 3.5.2.2
   5,6-Dihydrothymine + H2O → 3-Ureidoisobutyrate + H+  (cytosol)
   Genes: k141_818_4

2. Dihydrouracil dehydrogenase (NADP), EC 1.3.1.2
   5,6-dihydrouracil + NADP+ ⇌ H+ + NADPH + Uracil  (cytosol)
   Genes: k141_534_6 or (k141_534_6 and k141_548_30)

3. Dihydrothymin dehydrogenase (NADP), EC 1.3.1.2
   5,6-Dihydrothymine + NADP+ ⇌ H+ + NADPH + Thymine  (cytosol)
   Genes: k141_534_6 or (k141_534_6 and k141_548_30)